One subsystem of No description (dengxiao01/model_contorl), a genome-scale metabolic model of Methanopyrus kandleri AV19: 3 reactions and 3 genes.
The model file names no subsystems; reactions are grouped by the subsystem or pathway that their identifiers have in BiGG, VMH, KEGG or MetaCyc, so a group may be only a fragment of its pathway.

1. mnxr108944, EC 2.5.1.42
   diphosphate + 2,3-bis-O-(geranylgeranyl)-sn-glycerol 1-phosphate ⇌ (2E,6E,10E)-geranylgeranyl diphosphate + sn-3-O-(geranylgeranyl)glycerol 1-phosphate  (generic compartment 1)
   Genes: MK_RS05050

2. mnxr109760, EC 1.1.1.2, 1.1.1.21, 1.1.1.261
   H(+) + NADPH + dihydroxyacetone phosphate ⇌ NADP(+) + sn-glycerol 1-phosphate  (generic compartment 1)
   Genes: egsA;gldA;MK1230

3. mnxr112455, EC 2.7.7.67
   CTP + H(+) + 2,3-bis-O-(geranylgeranyl)-sn-glycerol 1-phosphate ⇌ diphosphate + CDP-2,3-bis-O-(geranylgeranyl)-sn-glycerol  (generic compartment 1)
   Genes: carS;MK1073

Subsystem: Glycerophospholipid metabolism